AGORA2 Streptococcus pneumoniae 3063 00: Folate metabolism
Organism: Streptococcus pneumoniae 3063 00
23 reactions and 17 genes.

1. 4-amino-4-deoxychorismate synthase (ADCS), EC 2.6.1.85
   chorismate + L-glutamine -> 4-amino-4-deoxychorismate + L-glutamate  (cytosol)
   Genes: 760876.3.1707_21.peg or 760876.3.655_22.peg

2. 4-aminobenzoate synthase (ADCL), EC 4.1.3.38
   4-amino-4-deoxychorismate -> 4-Aminobenzoate + H+ + Pyruvate  (cytosol)
   Genes: 760876.3.655_22.peg

3. dihydropteroate synthase (DHPS), EC 2.5.1.15
   2-Amino-4-hydroxy-6-hydroxymethyl-7,8-dihydropteridine + 4-Aminobenzoate -> Dihydropteroate + H2O  (cytosol)
   Genes: SPAR135_RS04600

4. dihydrofolate synthase (DHFS), EC 6.3.2.12
   ATP + Dihydropteroate + L-glutamate -> ADP + 7,8-Dihydrofolate + H+ + phosphate  (cytosol)
   Genes: 760876.3.205_11_19.peg or 760876.3.296_11_19.peg

5. dihydrofolate reductase (DHFOR2), EC 1.5.1.3
   7,8-Dihydrofolate + NADP+ <-> Folate + NADPH  (cytosol)
   Genes: SPAR135_RS10190

6. Dihydrofolate Reductase (DHFR), EC 1.5.1.3
   7,8-Dihydrofolate + H+ + NADPH <-> NADP+ + 5,6,7,8-Tetrahydrofolate  (cytosol)
   Genes: 760876.3.1477_12.peg

7. TetrahydrofolateL-glutamate gamma-ligase (ADP-forming) (FPGS_tm), EC 6.3.2.17
   ATP + L-glutamate + 5,6,7,8-Tetrahydrofolate -> ADP + H+ + phosphate + Tetrahydrofolyl-[Glu](2)  (cytosol)
   Genes: 760876.3.205_11_19.peg or 760876.3.296_11_19.peg

8. Formate-Tetrahydrofolate Ligase (FTHFL), EC 6.3.2.17
   ATP + Formate + 5,6,7,8-Tetrahydrofolate -> 10-Formyltetrahydrofolate + ADP + phosphate  (cytosol)
   Genes: SPAR135_RS08810

9. Folylpolyglutamate Synthetase (10Fthf) (FPGS7), EC 6.3.2.17
   10-Formyltetrahydrofolate + ATP + 4 L-glutamate -> 10-formyltetrahydrofolate-[Glu](5) + ADP + 3 H2O + H+ + phosphate  (cytosol)
   Genes: (SPAR135_RS04605 or SPAR135_RS04165) and (SPAR135_RS04605 or SPAR135_RS04165)

10. Methenyltetrahydrofolate Cyclohydrolase (MTHFC), EC 3.5.4.9
   H2O + 5,10-Methenyltetrahydrofolate <-> 10-Formyltetrahydrofolate + H+  (cytosol)
   Genes: SPAR135_RS08810 or (SPAR135_RS06975 and SPAR135_RS06975)

11. dihydropteroate synthase (FOLD3), EC 2.5.1.15
   2-Amino-4-hydroxy-6-hydroxymethyl-7,8-dihydropteridine diphosphate + 4-Aminobenzoate -> Dihydropteroate + Diphosphate  (cytosol)
   Genes: 760876.3.295.peg

12. Meso-diaminopimelate D-dehydrogenase (DAPMDH), EC 1.4.1.16
   meso-2,6-Diaminoheptanedioate + H2O + NADP+ <-> H+ + L-2-Amino-6-oxopimelate + NADPH + Ammonium  (cytosol)
   Genes: 760876.3.1876.peg

13. Dihydroneopterin triphosphate pyrophosphatase (DNTPPA), EC 3.6.1.-
   7,8-dihydroneopterin 3-triphosphate(4-) + H2O -> Dihydroneopterin monophosphate + H+ + Diphosphate  (cytosol)

14. Dihydroneopterin monophosphate dephosphorylase (DNMPPA), EC 3.6.1.-
   Dihydroneopterin monophosphate + H2O -> Dihydroneopterin + phosphate  (cytosol)

15. dihydroneopterin aldolase (DHNPA), EC 4.1.2.25
   Dihydroneopterin -> 2-Amino-4-hydroxy-6-hydroxymethyl-7,8-dihydropteridine + glycolaldehyde  (cytosol)
   Genes: 760876.3.298_7.peg

16. 2-amino-4-hydroxy-6-hydroxymethyldihydropteridine diphosphokinase (HPPK), EC 2.7.6.3
   2-Amino-4-hydroxy-6-hydroxymethyl-7,8-dihydropteridine + ATP -> 2-Amino-4-hydroxy-6-hydroxymethyl-7,8-dihydropteridine diphosphate + AMP + H+  (cytosol)
   Genes: 760876.3.298_7.peg

17. 5-Formethyltetrahydrofolate Cyclo-Ligase (FTHFCL), EC 6.3.3.2
   5-formyltetrahydrofolate(2-) + ATP -> ADP + 5,10-Methenyltetrahydrofolate + phosphate  (cytosol)
   Genes: SPAR135_RS12855

18. Methylenetetrahydrofolate Dehydrogenase (NADP) (MTHFD), EC 1.5.1.5
   5,10-Methylenetetrahydrofolate + NADP+ <-> 5,10-Methenyltetrahydrofolate + NADPH  (cytosol)
   Genes: SPAR135_RS06975 and SPAR135_RS06975

19. methylenetetrahydrofolate reductase NADPH2 (METFR), EC 1.5.1.20
   5-Methyltetrahydrofolate + NADP+ <-> 2 H+ + 5,10-Methylenetetrahydrofolate + NADPH  (cytosol)
   Genes: SPAR135_RS05915

20. GTP 7, 8-8, 9-Dihydrolase (r0120), EC 3.5.4.16
   GTP + H2O -> Formamidopyrimidine nucleoside triphosphate  (cytosol)
   Genes: SPAR135_RS04610

21. Formamidopyrimidine Nucleoside Triphosphate 7, 8-8, 9-Dihydrolase (r0775), EC 3.5.4.16
   Formamidopyrimidine nucleoside triphosphate + H2O -> 2,5-Diaminopyrimidine nucleoside triphosphate + Formate + H+  (cytosol)
   Genes: SPAR135_RS04610

22. GTP 7, 8-8, 9-Dihydrolase (r0777), EC 3.5.4.16
   2,5-Diaminopyrimidine nucleoside triphosphate -> 2,5-Diamino-6-(5-triphosphoryl-3,4-trihydroxy-2-oxopentyl)- amino-4-oxopyrimidine  (cytosol)
   Genes: SPAR135_RS04610

23. 2-Amino-4-Hydroxy-6- (Erythro-1, 2, 3-Trihydroxypropyl) Dihydropteridine Triphosphate 7, 8-8, 9-Dihydrolase (r0708), EC 3.5.4.16
   7,8-dihydroneopterin 3-triphosphate(4-) + H2O -> 2,5-Diamino-6-(5-triphosphoryl-3,4-trihydroxy-2-oxopentyl)- amino-4-oxopyrimidine  (cytosol)
   Genes: SPAR135_RS04610